Protein export - Escherichia coli P12b
KEGG pathway elp03060
Organism: Escherichia coli P12b (Prokaryotes > Bacteria > Enterobacteria > Escherichia)
Genes are placed on KEGG's reference pathway by orthology. The organism may not use every step.
Class: Genetic Information Processing > Folding, sorting and degradation

Genes:
- secY (P12B_c3398): Preprotein translocase subunit secY [K03076]
- secE (P12B_c4093): Preprotein translocase [K03073]
- secG (P12B_c3291): Preprotein translocase IISP family, auxillary membrane component [K03075]
- secD (P12B_c0420): Protein-export membrane protein secD [K03072]
- secF (P12B_c0421): Preprotein translocase subunit SecF [K03074]
- P12B_c0419: hypothetical protein [K03210]
- yidC (P12B_c3840): Preprotein translocase subunit YidC [K03217]
- secA (P12B_c0090): preprotein translocase subunit SecA [K03070; EC 7.4.2.8]
- secB (P12B_c3739): Protein-export protein secB [K03071]
- yacA (P12B_c0089): Secretion monitor protein [K13301]
- P12B_c2704: Signal recognition particle protein [K03106; EC 3.6.5.4]
- ftsY (P12B_c3562): Cell division protein FtsY [K03110]
- tatA (P12B_c3960): Sec-independent twin-arginine translocase subunit TatA [K03116]
- tatB (P12B_c3961): sec-independent translocase [K03117]
- yigU (P12B_c3962): TatABCE protein translocation system subunit [K03118]
- tatE (P12B_c0609): Sec-independent protein translocase protein tatE [K03425]
- lepB (P12B_c2669): Signal peptidase I [K03100; EC 3.4.21.89]
- lspA (P12B_c0022): Lipoprotein signal peptidase [K03101; EC 3.4.23.36]
